A KEGG organism pathway
Organism: Schlesneria sp. DSM 10557 (Prokaryotes > Bacteria > Planctomycetota > Schlesneria)
Genes are placed on KEGG's reference pathway by orthology. The organism may not use every step.
Only part of this genome's gene assignments is listed here.

[Reaction sequence 1]
(1) IMP => Xanthosine 5'-phosphate. IMP + NAD+ + H2O <=> Xanthosine 5'-phosphate + NADH + H+ (R01130, EC 1.1.1.205). Catalysed by IMP dehydrogenase: guaB (QJS52_01230).
(2) Xanthosine 5'-phosphate => GMP. ATP + Xanthosine 5'-phosphate + Ammonia <=> AMP + Diphosphate + GMP (R01230, EC 6.3.5.2). Catalysed by GMP synthase (glutamine-hydrolysing): guaA (QJS52_07910). Alternatively: ATP + Xanthosine 5'-phosphate + L-Glutamine + H2O <=> AMP + Diphosphate + GMP + L-Glutamate (R01231, EC 6.3.5.2). Catalysed by GMP synthase (glutamine-hydrolysing): guaA.
(3) GMP <=> GDP. ATP + GMP <=> ADP + GDP (R00332, EC 2.7.4.8). Catalysed by guanylate kinase: gmk (QJS52_17270).
(4) GDP <=> GTP. ATP + GDP <=> ADP + GTP (R00330, EC 2.7.4.6). Catalysed by nucleoside-diphosphate kinase: ndk (QJS52_22815).

[Reaction sequence 2 (genes listed for only part of it)]
(1) IMP => N6-(1,2-Dicarboxyethyl)-AMP. Reaction R01135.
(2) N6-(1,2-Dicarboxyethyl)-AMP => AMP. N6-(1,2-Dicarboxyethyl)-AMP <=> Fumarate + AMP (R01083, EC 4.3.2.2). Catalysed by adenylosuccinate lyase: purB (QJS52_05140).
(3) AMP <=> ADP. ATP + AMP <=> 2 ADP (R00127, EC 2.7.4.3). Catalysed by adenylate kinase: QJS52_20080.
(4) ADP <=> ATP. ATP + NDP <=> ADP + Nucleoside triphosphate (R00331, EC 2.7.4.6). Catalysed by nucleoside-diphosphate kinase: ndk.

[Reaction sequence 3 (genes listed for only part of it)]
(1) ADP => dADP. Reaction R02017.
(2) dADP <=> dATP. ATP + dADP <=> ADP + dATP (R01137, EC 2.7.4.6). Catalysed by nucleoside-diphosphate kinase: ndk.
(3) New starting compound: GDP => dGDP. Reaction R02019.
(4) dGDP <=> dGTP. ATP + dGDP <=> ADP + dGTP (R01857, EC 2.7.4.6). Catalysed by nucleoside-diphosphate kinase: ndk.
(5) New starting compound: CDP => dCDP. Reaction R02024.
(6) dCDP <=> dCTP. ATP + dCDP <=> ADP + dCTP (R02326, EC 2.7.4.6). Catalysed by nucleoside-diphosphate kinase: ndk.
(7) New starting compound: UDP <=> dUDP. Reaction R02018.
(8) dUDP <=> dUTP. ATP + dUDP <=> ADP + dUTP (R02331, EC 2.7.4.6). Catalysed by nucleoside-diphosphate kinase: ndk.

[Reaction sequence 4 (genes listed for only part of it)]
(1) UDP <=> dUDP. Reaction R02018.
(2) dUDP <=> dUTP. Reaction R02331 (ndk), as in step 8 of reaction sequence 3.
(3) dUTP => dUMP. Reaction R02100.
(4) dUMP => dTMP. 5,10-Methylenetetrahydrofolate + dUMP + NADPH + H+ <=> Tetrahydrofolate + dTMP + NADP+ (R06613, EC 2.1.1.148). Catalysed by thymidylate synthase (FAD): thyX (QJS52_09970).
(5) dTMP => dTDP. ATP + dTMP <=> ADP + dTDP (R02094, EC 2.7.4.9). Catalysed by dTMP kinase: tmk (QJS52_10700).
(6) dTDP <=> dTTP. ATP + dTDP <=> ADP + dTTP (R02093, EC 2.7.4.6). Catalysed by nucleoside-diphosphate kinase: ndk.

[Reaction sequence 5 (genes listed for only part of it)]
(1) UMP <=> UDP. ATP + UMP <=> ADP + UDP (R00158, EC 2.7.4.22). Catalysed by uridylate kinase: pyrH (QJS52_06935).
(2) UDP <=> UTP. ATP + UDP <=> ADP + UTP (R00156, EC 2.7.4.6). Catalysed by nucleoside-diphosphate kinase: ndk.
(3) UTP => CTP. Reaction R00571 or R00573.
(4) CTP <=> CDP. ATP + CDP <=> ADP + CTP (R00570, EC 2.7.4.6). Catalysed by nucleoside-diphosphate kinase: ndk.

[Reaction sequence 6 (genes listed for only part of it)]
(1) GMP => Guanosine. GMP + H2O <=> Guanosine + Orthophosphate (R01227, EC 3.1.3.5). Catalysed by 5'/3'-nucleotidase: surE (QJS52_03175).
(2) Guanosine <=> Guanine. Guanosine + Orthophosphate <=> Guanine + alpha-D-Ribose 1-phosphate (R02147, EC 2.4.2.1). Catalysed by purine-nucleoside phosphorylase: QJS52_24395.
(3) Guanine => Xanthine. Reaction R01676.
(4) Xanthine => Urate. Reaction R02103 or R02107.

[Further reactions]
IMP => Inosine. IMP + H2O <=> Inosine + Orthophosphate (R01126, EC 3.1.3.5). Catalysed by 5'/3'-nucleotidase: surE.
AMP => Adenosine. AMP + H2O <=> Adenosine + Orthophosphate (R00183, EC 3.1.3.5). Catalysed by 5'/3'-nucleotidase: surE.
Inosine <=> Hypoxanthine. Inosine + Orthophosphate <=> Hypoxanthine + alpha-D-Ribose 1-phosphate (R01863, EC 2.4.2.1). Catalysed by purine-nucleoside phosphorylase: QJS52_24395.
Hypoxanthine => IMP. IMP + Diphosphate <=> Hypoxanthine + 5-Phospho-alpha-D-ribose 1-diphosphate (R01132, EC 2.4.2.8). Catalysed by hypoxanthine phosphoribosyltransferase: hpt (QJS52_11105).
dGMP => Deoxyguanosine. dGMP + H2O <=> Deoxyguanosine + Orthophosphate (R01968, EC 3.1.3.5). Catalysed by 5'/3'-nucleotidase: surE.
Deoxyguanosine <=> Guanine. Deoxyguanosine + Orthophosphate <=> Guanine + 2-Deoxy-D-ribose 1-phosphate (R01969, EC 2.4.2.1). Catalysed by purine-nucleoside phosphorylase: QJS52_24395.
Guanine => GMP. GMP + Diphosphate <=> Guanine + 5-Phospho-alpha-D-ribose 1-diphosphate (R01229, EC 2.4.2.8). Catalysed by hypoxanthine phosphoribosyltransferase: hpt.
dGMP <=> dGDP. ATP + dGMP <=> ADP + dGDP (R02090, EC 2.7.4.8). Catalysed by guanylate kinase: gmk.
Cytosine => Uracil. Cytosine + H2O <=> Uracil + Ammonia (R00974, EC 3.5.4.1). Catalysed by cytosine/creatinine deaminase: QJS52_05695.
Uracil => UMP. UMP + Diphosphate <=> Uracil + 5-Phospho-alpha-D-ribose 1-diphosphate (R00966, EC 2.4.2.9). Catalysed by uracil phosphoribosyltransferase: upp (QJS52_06885).
UMP => Uridine. UMP + H2O <=> Uridine + Orthophosphate (R00963, EC 3.1.3.5). Catalysed by 5'/3'-nucleotidase: surE.
CMP => Cytidine. CMP + H2O <=> Cytidine + Orthophosphate (R00511, EC 3.1.3.5). Catalysed by 5'/3'-nucleotidase: surE.
CMP <=> CDP. ATP + CMP <=> ADP + CDP (R00512, EC 2.7.4.25). Catalysed by CMP/dCMP kinase: cmk (QJS52_18090).
dUMP => dUDP. ATP + dUMP <=> ADP + dUDP (R02098, EC 2.7.4.9). Catalysed by dTMP kinase: tmk.
dUMP => Deoxyuridine. dUMP + H2O <=> Deoxyuridine + Orthophosphate (R02102, EC 3.1.3.5). Catalysed by 5'/3'-nucleotidase: surE.
dCMP => Deoxycytidine. dCMP + H2O <=> Deoxycytidine + Orthophosphate (R01664, EC 3.1.3.5). Catalysed by 5'/3'-nucleotidase: surE.
dCMP <=> dCDP. ATP + dCMP <=> ADP + dCDP (R01665, EC 2.7.4.25). Catalysed by CMP/dCMP kinase: cmk.
dCTP => dUTP. dCTP + H2O <=> dUTP + Ammonia (R02325, EC 3.5.4.13). Catalysed by dCTP deaminase: dcd (QJS52_02295).
dTMP => Thymidine. dTMP + H2O <=> Thymidine + Orthophosphate (R01569, EC 3.1.3.5). Catalysed by 5'/3'-nucleotidase: surE.
dTTP => dTMP. dTTP + H2O <=> dTMP + Diphosphate (R11323, EC 3.6.1.9). Catalysed by nucleoside triphosphate diphosphatase: mazG (QJS52_24050).
Adenosine <=> Adenine. Adenosine + Orthophosphate <=> Adenine + alpha-D-Ribose 1-phosphate (R01561, EC 2.4.2.1). Catalysed by purine-nucleoside phosphorylase: QJS52_24395.
Xanthine => Xanthosine 5'-phosphate. Xanthosine 5'-phosphate + Diphosphate <=> Xanthine + 5-Phospho-alpha-D-ribose 1-diphosphate (R02142, EC 2.4.2.8). Catalysed by hypoxanthine phosphoribosyltransferase: hpt.
Xanthosine 5'-phosphate => Xanthosine. Xanthosine 5'-phosphate + H2O <=> Xanthosine + Orthophosphate (R02719, EC 3.1.3.5). Catalysed by 5'/3'-nucleotidase: surE.
Xanthosine <=> Xanthine. Xanthosine + Orthophosphate <=> Xanthine + alpha-D-Ribose 1-phosphate (R02297, EC 2.4.2.1). Catalysed by purine-nucleoside phosphorylase: QJS52_24395.
ATP => AMP. ATP + H2O <=> AMP + Diphosphate (R00087, EC 3.6.1.9). Catalysed by nucleoside triphosphate diphosphatase: mazG.
GTP => GMP. GTP + H2O <=> GMP + Diphosphate (R00426, EC 3.6.1.9). Catalysed by nucleoside triphosphate diphosphatase: mazG.
UTP => UMP. UTP + H2O <=> UMP + Diphosphate (R00662, EC 3.6.1.9). Catalysed by nucleoside triphosphate diphosphatase: mazG.
CTP => CMP. CTP + H2O <=> CMP + Diphosphate (R00515, EC 3.6.1.9). Catalysed by nucleoside triphosphate diphosphatase: mazG.
XTP => Xanthosine 5'-phosphate. XTP + H2O <=> Xanthosine 5'-phosphate + Diphosphate (R02720, EC 3.6.1.66). Catalysed by XTP/dITP diphosphohydrolase: rdgB (QJS52_08775).
dIDP <=> dITP. ATP + dIDP <=> ADP + dITP (R03530, EC 2.7.4.6). Catalysed by nucleoside-diphosphate kinase: ndk.
dITP => 2'-Deoxyinosine 5'-phosphate. dITP + H2O <=> 2'-Deoxyinosine 5'-phosphate + Diphosphate (R03531, EC 3.6.1.66). Catalysed by XTP/dITP diphosphohydrolase: rdgB.
2'-Deoxyinosine 5'-phosphate => Deoxyinosine. 2'-Deoxyinosine 5'-phosphate + H2O <=> Deoxyinosine + Orthophosphate (R12958, EC 3.1.3.5). Catalysed by 5'/3'-nucleotidase: surE.
Deoxyinosine <=> Hypoxanthine. Deoxyinosine + Orthophosphate <=> Hypoxanthine + 2-Deoxy-D-ribose 1-phosphate (R02748, EC 2.4.2.1). Catalysed by purine-nucleoside phosphorylase: QJS52_24395.
IDP <=> ITP. ATP + IDP <=> ADP + ITP (R00722, EC 2.7.4.6). Catalysed by nucleoside-diphosphate kinase: ndk.
dAMP <=> dADP. ATP + dAMP <=> ADP + dADP (R01547, EC 2.7.4.3). Catalysed by adenylate kinase: QJS52_20080.
dAMP => Deoxyadenosine. dAMP + H2O <=> Deoxyadenosine + Orthophosphate (R02088, EC 3.1.3.5). Catalysed by 5'/3'-nucleotidase: surE.
Deoxyadenosine <=> Adenine. Deoxyadenosine + Orthophosphate <=> Adenine + 2-Deoxy-D-ribose 1-phosphate (R02557, EC 2.4.2.1). Catalysed by purine-nucleoside phosphorylase: QJS52_24395.

Name of this pathway: Nucleotide metabolism - Schlesneria sp. DSM 10557
KEGG pathway schl01232
Class: Pathway map

[Modules complete in this genome]
Adenine ribonucleotide biosynthesis, IMP => ADP,ATP (M00049)
Guanine ribonucleotide biosynthesis, IMP => GDP,GTP (M00050)
